Aromatic Compound degradation in an organism or community that the file does not name
Subsystem of SRR9275315.asm1 (Gibbons-Lab/2021_microbiome_course_data), a genome-scale metabolic model of an organism or community that the file does not name. It holds 6 reactions and 3 genes.
The model file names no subsystems; reactions are grouped by the subsystem or pathway that their identifiers have in BiGG, VMH, KEGG or MetaCyc, so a group may be only a fragment of its pathway.

- ATP + Benzoate + CoA + 4 H+ => AMP + Benzoyl-CoA + Diphosphate in the cytosol. Benzoate CoA ligase (EC 6.2.1.25), encoded by k141_283_59.
- CoA + 4 H+ + O-Succinylbenzoyl-CoA <=> Benzoyl-CoA + Succinyl-CoA in the cytosol. Benzoylsuccinyl-CoA thiolase, no gene assigned.
- Benzoate + 4 H+ + Succinyl-CoA <=> Benzoyl-CoA + Succinate in the cytosol. Succinyl:benzoate CoA transferase, encoded by k141_224_56.
- 4-Hydroxybenzoate + Succinyl-CoA <=> 4 hydroxybenoyl CoA + Succinate in the cytosol. Succinyl:4-hydroxybenzoate CoA transferase, encoded by k141_224_56.
- 4-Hydroxybenzoate + ATP + CoA => 4 hydroxybenoyl CoA + AMP + Diphosphate in the cytosol. 4-hydroxybenzoate--coenzyme A ligase (EC 6.2.1.27), encoded by k141_283_59.
- (Hydroxymethylphenyl)succinyl-CoA + NAD+ <=> H+ + NADH + O-Succinylbenzoyl-CoA in the cytosol. 2-[hydroxy(phenyl)methyl]-succinyl-CoA dehydrogenase, encoded by k141_224_90.